A KEGG organism pathway
Organism: Riemerella anatipestifer RA-GD (Prokaryotes > Bacteria > Bacteroidota > Riemerella)
Derived from the reference map by orthology, which does not show that the pathway is active here.

Reactions
  di-trans,poly-cis-Undecaprenyl diphosphate => di-trans,poly-cis-Undecaprenyl phosphate. di-trans,poly-cis-Undecaprenyl diphosphate + H2O <=> di-trans,poly-cis-Undecaprenyl phosphate + Orthophosphate (R05627, EC 3.6.1.27). Catalysed by undecaprenyl-diphosphatase: RIA_0134; undecaprenyl-diphosphatase: RIA_1851.
  UDP-N-acetyl-D-glucosamine + di-trans,poly-cis-Undecaprenyl phosphate => N-Acetyl-alpha-D-glucosaminyl-diphospho-ditrans,octacis-undecaprenol. UDP-N-acetyl-D-glucosamine + di-trans,poly-cis-Undecaprenyl phosphate <=> N-Acetyl-alpha-D-glucosaminyl-diphospho-ditrans,octacis-undecaprenol + UMP (R12859, EC 2.7.8.33). Catalysed by UDP-GlcNAc:undecaprenyl-phosphate/decaprenyl-phosphate GlcNAc-1-phosphate transferase: RIA_1004.

The pathway described above: Teichoic acid biosynthesis - Riemerella anatipestifer RA-GD
KEGG pathway rar00552
Class: Metabolism > Glycan biosynthesis and metabolism
